AGORA2 Bifidobacterium asteroides PRL2011: genome-scale metabolic model of Bifidobacterium asteroides PRL2011 (version 2.01)
AGORA2 reconstructs the metabolism of human-associated microbes: drafts from KBase/ModelSEED refined with the DEMETER pipeline (Heinken et al. 2023, PMID 36658342).

The model has 897 reactions, 860 metabolites and 488 genes. Metabolites by compartment: cytosol 748, extracellular space 112.

Subsystems (reactions, genes):
- Transport, extracellular: 122, 62
- Exchange/demand reaction: 121, 101
- Glycerophospholipid metabolism: 112, 10
- Fatty acid synthesis: 83, 7
- Cell wall biosynthesis: 34, 16
- Nucleotide interconversion: 32, 27
- Glycolysis/gluconeogenesis: 21, 18
- Valine, leucine, and isoleucine metabolism: 20, 11
- Pentose phosphate pathway: 20, 20
- Peptide metabolism: 18, 2
- Pyruvate metabolism: 15, 14
- Starch and sucrose metabolism: 15, 11
- Citric acid cycle: 14, 7
- Terpenoid backbone biosynthesis: 14, 9
- Ubiquinone and other terpenoid-quinone biosynthesis: 13, 0
- Glycine, serine, alanine, and threonine metabolism: 12, 12
- Methionine and cysteine metabolism: 11, 10
- Folate metabolism: 11, 7
- Purine synthesis: 11, 10
- Reactions with no subsystem: 11, 12
- Arginine and proline metabolism: 10, 10
- Pentose and glucuronate interconversions: 10, 9
- Aminosugar metabolism: 10, 8
- Histidine metabolism: 10, 11
- Phenylalanine metabolism: 10, 10
- NAD metabolism: 10, 8
- Pyrimidine synthesis: 9, 15
- Fructose and mannose metabolism: 8, 7
- CoA synthesis: 7, 5
- Vitamin B6 metabolism: 6, 3
- Vitamin B12 metabolism: 6, 0
- Tryptophan metabolism: 6, 5
- Plant polysaccharide degradation: 6, 5
- Galactose metabolism: 6, 8
- Urea cycle: 5, 3
- Alanine and aspartate metabolism: 5, 5
- Butanoate metabolism: 5, 4
- Lysine metabolism: 5, 4
- Glutamate metabolism: 5, 7
- Propanoate metabolism: 4, 6
- Nucleotide salvage pathway: 4, 3
- Vitamin B2 metabolism: 4, 4
- Inositol phosphate metabolism: 4, 2
- Purine catabolism: 3, 9
- Cholesterol metabolism: 3, 2
- Tyrosine metabolism: 3, 5
- ROS detoxification: 3, 3
- Unassigned: 3, 2
- Glutathione metabolism: 2, 2
- Heme synthesis: 2, 2
- Pyrimidine catabolism: 2, 1
- Biotin metabolism: 1, 1
- Benzoate degradation: 1, 3
- Lipopolysaccharide biosynthesis: 1, 1
- tRNA Charging: 1, 1
- Glyoxylate and dicarboxylate metabolism: 1, 1
- Oxidative phosphorylation: 1, 1
- Lipoate metabolism: 1, 1
- Nucleotide sugar metabolism: 1, 1
- Thiamine metabolism: 1, 1
- Others: 1, 1
- Sulfur metabolism: 1, 1